miBC2022_Anaerocaecibacter_muris_CLA_AA_M11-draft (thh32/MiMiC2): linamarin degradation
Organism: an organism or community that the file does not name
14 reactions and 2 genes.

1. cellobiose glucohydrolase (rxn00020_c0), EC 3.2.1.21
   H2O + CELB => 2 beta-D-Glucose  (cytosol)
   Genes: NODE_2_length_399085_cov_448.486211_358204_360174 or NODE_3_length_262420_cov_459.859973_122480_120420

2. cellobiose glucohydrolase (rxn00222_c0), EC 3.2.1.21
   H2O + CELB => 2 D-Glucose  (cytosol)
   Genes: NODE_2_length_399085_cov_448.486211_358204_360174 or NODE_3_length_262420_cov_459.859973_122480_120420

3. beta-glucosidase (methyl-alpha-D-glucoside) (rxn09978_c0), EC 3.2.1.21
   H2O + alpha-Methyl-D-glucoside <=> D-Glucose + Methanol  (cytosol)
   Genes: NODE_2_length_399085_cov_448.486211_358204_360174 or NODE_3_length_262420_cov_459.859973_122480_120420

4. beta-glucosidase (rxn09979_c0), EC 3.2.1.21
   H2O + beta-Methylglucoside <=> D-Glucose + Methanol  (cytosol)
   Genes: NODE_2_length_399085_cov_448.486211_358204_360174 or NODE_3_length_262420_cov_459.859973_122480_120420

5. beta-D-Glucosyl-2-coumarinate glucohydrolase (rxn03402_c0), EC 3.2.1.21
   H2O + beta-D-Glucosyl-2-coumarinate => D-Glucose + 2-Coumarinate  (cytosol)
   Genes: NODE_2_length_399085_cov_448.486211_358204_360174 or NODE_3_length_262420_cov_459.859973_122480_120420

6. D-Glucoside glucohydrolase (rxn06403_c0), EC 3.2.1.21
   H2O + D-Glucoside => D-Glucose + ROH  (cytosol)
   Genes: NODE_2_length_399085_cov_448.486211_358204_360174 or NODE_3_length_262420_cov_459.859973_122480_120420

7. Cyanoglycoside glucohydrolase (rxn06823_c0), EC 3.2.1.21
   H2O + Cyanoglycoside => D-Glucose + Cyanohydrin  (cytosol)
   Genes: NODE_2_length_399085_cov_448.486211_358204_360174 or NODE_3_length_262420_cov_459.859973_122480_120420

8. cellobiose glucohydrolase (rxn15007_c0), EC 3.2.1.21
   H2O + beta-Cellobiose => 2 beta-D-Glucose  (cytosol)
   Genes: NODE_2_length_399085_cov_448.486211_358204_360174 or NODE_3_length_262420_cov_459.859973_122480_120420

9. cellobiose glucohydrolase (rxn15033_c0), EC 3.2.1.21
   H2O + alpha-Cellobiose => 2 ALPHA-D-GLUCOSE  (cytosol)
   Genes: NODE_2_length_399085_cov_448.486211_358204_360174 or NODE_3_length_262420_cov_459.859973_122480_120420

10. Cyanoglycoside glucohydrolase (rxn15501_c0), EC 3.2.1.21
   H2O + Cyanoglycoside => beta-D-Glucose + Cyanohydrin  (cytosol)
   Genes: NODE_2_length_399085_cov_448.486211_358204_360174 or NODE_3_length_262420_cov_459.859973_122480_120420

11. Cyanoglycoside glucohydrolase (rxn15502_c0), EC 3.2.1.21
   H2O + Cyanoglycoside => Cyanohydrin + ALPHA-D-GLUCOSE  (cytosol)
   Genes: NODE_2_length_399085_cov_448.486211_358204_360174 or NODE_3_length_262420_cov_459.859973_122480_120420

12. beta-D-Glucosyl-2-coumarinate glucohydrolase (rxn15505_c0), EC 3.2.1.21
   H2O + beta-D-Glucosyl-2-coumarinate => beta-D-Glucose + 2-Coumarinate  (cytosol)
   Genes: NODE_2_length_399085_cov_448.486211_358204_360174 or NODE_3_length_262420_cov_459.859973_122480_120420

13. beta-D-Glucosyl-2-coumarinate glucohydrolase (rxn15506_c0), EC 3.2.1.21
   H2O + beta-D-Glucosyl-2-coumarinate => 2-Coumarinate + ALPHA-D-GLUCOSE  (cytosol)
   Genes: NODE_2_length_399085_cov_448.486211_358204_360174 or NODE_3_length_262420_cov_459.859973_122480_120420

14. 1,4-beta-D-Glucan glucohydrolase (rxn15575_c0), EC 3.2.1.21
   H2O + Cellulose => beta-D-Glucose  (cytosol)
   Genes: NODE_2_length_399085_cov_448.486211_358204_360174 or NODE_3_length_262420_cov_459.859973_122480_120420

Genes: NODE_2_length_399085_cov_448.486211_358204_360174, NODE_3_length_262420_cov_459.859973_122480_120420